Membrane Lipid Metabolism in an organism or community that the file does not name
Subsystem of Model Exported from COBRA Toolbox (Apolinario8/UC_projeto), a genome-scale metabolic model of an organism or community that the file does not name. It holds 19 reactions and 11 genes.
The model file names no subsystems; reactions are grouped by the subsystem or pathway that their identifiers have in BiGG, VMH, KEGG or MetaCyc, so a group may be only a fragment of its pathway.

reaction | equation | compartment | EC | gene rule | PMID
ECOAH8: 3-hydroxyacyl-CoA dehydratase (18:1(2E)) | 3-Hydroxyoctadecanoyl-CoA => H2O + (2E)-Octadecenoyl-CoA | cytoplasm | 4.2.1.134, 4.2.1.17 | COBRAProtein149 [maker_Scaffold_435-augustus-gene-0.165] | -
ACCOAC: acetyl-CoA carboxylase (biotin-dependent) | Acetyl-CoA + Carboxybiotin-carboxyl-carrier protein <=> Holo-[carboxylase] + Malonyl-CoA | chloroplast | 6.4.1.2 | COBRAProtein237 [snap_masked_Scaffold_1320-abinit-gene-0.2] or COBRAProtein236 [maker_Scaffold_756-augustus-gene-0.65] | -
MCOATA: malonyl-CoA:[acyl-carrier-protein] S-malonyltransferase | acyl carrier protein + Malonyl-CoA <=> Coenzyme A + Malonyl-[acyl-carrier protein] | chloroplast | 2.3.1.-, 2.3.1.0, 2.3.1.39 | COBRAProtein244 [genemark_Scaffold_2199-abinit-gene-0.5] or COBRAProtein245 [maker_Scaffold_1114-augustus-gene-0.42] | -
KAS14: beta-ketoacyl-ACP synthase | Acetyl-ACP + Malonyl-[acyl-carrier protein] => acyl carrier protein + Acetoacetyl-ACP + CO2 | chloroplast | 2.3.1.-, 2.3.1.179, 2.3.1.180 | COBRAProtein234 [maker_Scaffold_3095-snap-gene-0.8] or COBRAProtein235 [maker_Scaffold_805-augustus-gene-0.126] or COBRAProtein233 [genemark_Scaffold_2003-abinit-gene-0.4] | -
ACOATA: beta-ketoacyl-acyl-carrier-protein synthase III | Acetyl-CoA + acyl carrier protein => Acetyl-ACP + Coenzyme A | chloroplast | 2.3.1.-, 2.3.1.179, 2.3.1.180 | COBRAProtein238 [maker_Scaffold_89-snap-gene-1.302] | -
ECOAH1: (S)-3-Hydroxybutanoyl-CoA hydro-lyase | Crotonoyl-CoA + H2O <=> (S)-3-Hydroxybutanoyl-CoA | glyoxysome | 4.2.1.150, 4.2.1.17, 4.2.1.55 | COBRAProtein161 [maker_Scaffold_1108-snap-gene-0.33] or COBRAProtein165 [maker_Scaffold_1221-augustus-gene-0.36] | -
HACD1: (S)-3-Hydroxybutanoyl-CoA:NAD oxidoreductase | (S)-3-Hydroxybutanoyl-CoA + Nicotinamide adenine dinucleotide <=> Acetoacetyl-CoA + H+ + Nicotinamide adenine dinucleotide - reduced | glyoxysome | 1.1.1.35 | COBRAProtein161 [maker_Scaffold_1108-snap-gene-0.33] or COBRAProtein165 [maker_Scaffold_1221-augustus-gene-0.36] | -
ECOAH2: (S)-Hydroxyhexanoyl-CoA hydro-lyase | H2O + trans-Hex-2-enoyl-CoA <=> (S)-3-Hydroxyhexanoyl-CoA | glyoxysome | 4.2.1.17, 4.2.1.74 | COBRAProtein161 [maker_Scaffold_1108-snap-gene-0.33] or COBRAProtein165 [maker_Scaffold_1221-augustus-gene-0.36] | -
HACD2: (S)-hydroxyhexanoyl-CoA:NAD oxidoreductase | (S)-3-Hydroxyhexanoyl-CoA + Nicotinamide adenine dinucleotide <=> 3-Oxohexanoyl-CoA + H+ + Nicotinamide adenine dinucleotide - reduced | glyoxysome | 1.1.1.211, 1.1.1.35 | COBRAProtein161 [maker_Scaffold_1108-snap-gene-0.33] or COBRAProtein165 [maker_Scaffold_1221-augustus-gene-0.36] | -
ECOAH3: (S)-Hydroxyoctanoyl-CoA hydro-lyase | H2O + trans-Oct-2-enoyl-CoA <=> (S)-3-Hydroxyoctanoyl-CoA | glyoxysome | 4.2.1.17, 4.2.1.74 | COBRAProtein161 [maker_Scaffold_1108-snap-gene-0.33] or COBRAProtein165 [maker_Scaffold_1221-augustus-gene-0.36] | -
HACD3: (S)-hydroxyoctanoyl-CoA:NAD oxidoreductase | (S)-3-Hydroxyoctanoyl-CoA + Nicotinamide adenine dinucleotide <=> 3-Oxooctanoyl-CoA + H+ + Nicotinamide adenine dinucleotide - reduced | glyoxysome | 1.1.1.211, 1.1.1.35 | COBRAProtein161 [maker_Scaffold_1108-snap-gene-0.33] or COBRAProtein165 [maker_Scaffold_1221-augustus-gene-0.36] | -
ECOAH4: (S)-Hydroxydecanoyl-CoA hydro-lyase | trans-Dec-2-enoyl-CoA + H2O <=> (S)-3-Hydroxydecanoyl-CoA | glyoxysome | 4.2.1.17, 4.2.1.74 | COBRAProtein161 [maker_Scaffold_1108-snap-gene-0.33] or COBRAProtein165 [maker_Scaffold_1221-augustus-gene-0.36] | -
HACD4: (S)-hydroxydecanoyl-CoA:NAD oxidoreductase | (S)-3-Hydroxydecanoyl-CoA + Nicotinamide adenine dinucleotide <=> 3-Oxodecanoyl-CoA + H+ + Nicotinamide adenine dinucleotide - reduced | glyoxysome | 1.1.1.211, 1.1.1.35 | COBRAProtein161 [maker_Scaffold_1108-snap-gene-0.33] or COBRAProtein165 [maker_Scaffold_1221-augustus-gene-0.36] | -
ECOAH5: (S)-3-Hydroxydodecanoyl-CoA hydro-lyase | trans-Dodec-2-enoyl-CoA + H2O <=> (S)-3-Hydroxydodecanoyl-CoA | glyoxysome | 4.2.1.17, 4.2.1.74 | COBRAProtein161 [maker_Scaffold_1108-snap-gene-0.33] or COBRAProtein165 [maker_Scaffold_1221-augustus-gene-0.36] | -
HACD5: (S)-3-hydroxydodecanoyl-CoA:NAD oxidoreductase | (S)-3-Hydroxydodecanoyl-CoA + Nicotinamide adenine dinucleotide <=> 3-Oxododecanoyl-CoA + H+ + Nicotinamide adenine dinucleotide - reduced | glyoxysome | 1.1.1.211, 1.1.1.35 | COBRAProtein161 [maker_Scaffold_1108-snap-gene-0.33] or COBRAProtein165 [maker_Scaffold_1221-augustus-gene-0.36] | -
ECOAH6: (S)-3-Hydroxytetradecanoyl-CoA hydro-lyase | H2O + trans-Tetradec-2-enoyl-CoA <=> (S)-3-Hydroxytetradecanoyl-CoA | glyoxysome | 4.2.1.17, 4.2.1.74 | COBRAProtein161 [maker_Scaffold_1108-snap-gene-0.33] or COBRAProtein165 [maker_Scaffold_1221-augustus-gene-0.36] | -
HACD6: (S)-3-Hydroxytetradecanoyl-CoA:NAD oxidoreductase | (S)-3-Hydroxytetradecanoyl-CoA + Nicotinamide adenine dinucleotide <=> 3-Oxotetradecanoyl-CoA + H+ + Nicotinamide adenine dinucleotide - reduced | glyoxysome | 1.1.1.211, 1.1.1.35 | COBRAProtein161 [maker_Scaffold_1108-snap-gene-0.33] or COBRAProtein165 [maker_Scaffold_1221-augustus-gene-0.36] | -
ECOAH7: (S)-3-Hydroxyhexadecanoyl-CoA hydro-lyase | H2O + trans-Hexadec-2-enoyl-CoA <=> (S)-3-Hydroxyhexadecanoyl-CoA | glyoxysome | 4.2.1.17, 4.2.1.74 | COBRAProtein161 [maker_Scaffold_1108-snap-gene-0.33] or COBRAProtein165 [maker_Scaffold_1221-augustus-gene-0.36] | -
HACD7: (S)-3-Hydroxyhexadecanoyl-CoA:NAD oxidoreductase | (S)-3-Hydroxyhexadecanoyl-CoA + Nicotinamide adenine dinucleotide <=> 3-Oxohexadecanoyl-CoA + H+ + Nicotinamide adenine dinucleotide - reduced | glyoxysome | 1.1.1.211, 1.1.1.35 | COBRAProtein161 [maker_Scaffold_1108-snap-gene-0.33] or COBRAProtein165 [maker_Scaffold_1221-augustus-gene-0.36] | -